AGORA2 Escherichia coli J53: Beta-alanine metabolism
Organism: Escherichia coli J53
8 reactions and 14 genes.

- 4-Aminobutanal + H2O + NAD+ -> 4-Aminobutanoate + 2 H+ + NADH in the cytosol. Aminobutyraldehyde Dehydrogenase (EC 1.2.1.-, 1.2.1.19, 1.2.1.3), encoded by (WP_000183980.1 or WP_000153502.1) or OQE_RS09760 or (WP_000799956.1 or OQE_RS19085) or OQE_RS09645. Rhea 19108; KEGG R02549; MetaNetX MNXR95191.
- 4-Aminobutanal + H2O + NADP+ <-> 4-Aminobutanoate + 2 H+ + NADPH in the cytosol. 4-Aminobutyraldehyde:nad[c]+ oxidoreductase (EC 1.2.1.3), encoded by WP_000153502.1 or WP_000183980.1. MetaNetX MNXR14923.
- L-aspartate + H+ -> beta-alanine + CO2 in the cytosol. Aspartate 1-Decarboxylase (EC 4.1.1.11, 4.1.1.15), encoded by 1144303.3.3745.peg. Rhea 19500; KEGG R00489; MetaNetX MNXR96077.
- Anserine + H2O <-> 3-Methylhistidine + beta-alanine in the cytosol. beta-Alanyl-N(pai)-methyl-L-histidine hydrolase, encoded by WP_000444561.1.
- beta-Alanopine + H2O + NAD+ <-> beta-alanine + H+ + NADH + Pyruvate in the cytosol. N-(D-1-carboxyethyl)-beta-alanine:NAD+ oxidoreductase(beta-alanine-forming), encoded by WP_000624375.1 or OQE_RS03965.
- H2O + N-Acetyl-beta-alanine <-> Acetate + beta-alanine in the cytosol. N-Acetyl-beta-alanine amidohydrolase, encoded by OQE_RS06070 or WP_000271153.1.
- beta-Alanyl-CoA <-> H+ + Ammonium + acryloyl-CoA(4-) in the cytosol. beta-Alanyl-CoA cmmonia-lyase, encoded by OQE_RS00955 or WP_001230087.1.
- beta-Aminopropion aldehyde + H2O + NAD+ -> beta-alanine + 2 H+ + NADH in the cytosol. Beta-Aminopropion Aldehyde:NAD+ Oxidoreductase, encoded by (WP_000153502.1 or WP_000183980.1) or OQE_RS09645. MetaNetX MNXR95891.

Genes: WP_000183980.1, WP_000153502.1, OQE_RS09760, WP_000799956.1, OQE_RS19085, OQE_RS09645, 1144303.3.3745.peg, OQE_RS00955, WP_001230087.1, WP_000444561.1, WP_000624375.1, OQE_RS03965, OQE_RS06070, WP_000271153.1